Path2Models BMID000000141394: Toluene degradation
Organism: Yersinia pestis CO92
4 reactions and 3 genes.
The model assigns no subsystems; reactions are grouped by the KEGG pathway of their KEGG reaction, so a group may be only a fragment of its pathway. Arrows are two-way because the pipeline did not curate directions.

- H2O + 3-Chloro-2-methyldienelactone <-> H(+) + 3-chloro-2-methyl-maleylacetate in the intracellular. dienelactone hydrolase (EC 3.1.1.45), encoded by YPO_RS20015 [YPO3787]. KEGG R09220.
- H2O + 2-chloro-5-methyl-dienelactone <-> H(+) + 2-chloro-5-methyl-maleylacetate in the intracellular. dienelactone hydrolase (EC 3.1.1.-, 3.1.1.45), encoded by YPO_RS20015 [YPO3787]. KEGG R09222.
- H2O + 3-phenylphenol + NADP(+) <-> H(+) + dioxygen + NADPH + toluene in the intracellular. Toluene,NADPH:oxogen oxidoreductase (3-hydroxylating) (EC 1.14.13.-), encoded by tolQ [YPO1121]. KEGG R03562.
- H(+) + NADH(2-) + dioxygen + toluene <-> toluene-cis-1,2-dihydrodiol + NAD(+) in the intracellular. toluene,NADH:oxygen oxidoreductase (1,2-hydroxylating) (EC 1.14.12.11), encoded by YPO_RS05585 [YPO0928]. KEGG R03559.

Genes: YPO_RS05585, YPO_RS20015, tolQ